One subsystem of lane122s000600_bin.6.p (franciscozorrilla/soil_auxo), a genome-scale metabolic model of an organism or community that the file does not name: 60 reactions and 37 genes.
The model file names no subsystems; reactions are grouped by the subsystem or pathway that their identifiers have in BiGG, VMH, KEGG or MetaCyc, so a group may be only a fragment of its pathway.

reaction | equation | compartment | EC | gene rule | PMID
4-amino-4-deoxychorismate synthase | Chorismate + L-Glutamine => 4-amino-4-deoxychorismate + L-Glutamate | cytosol | 2.6.1.85 | NODE_33_length_4797_cov_2_262288_2 | -
4-aminobenzoate synthase | 4-amino-4-deoxychorismate => 4-Aminobenzoate + H+ + Pyruvate | cytosol | 4.1.3.38 | - | -
Dihydropteroate synthase | 4-Aminobenzoate + 6-hydroxymethyl-dihydropterin pyrophosphate => Dihydropteroate + Diphosphate | cytosol | 2.5.1.15 | NODE_16_length_5790_cov_1_767898_3 | -
Dihydrofolate synthase | ATP + Dihydropteroate + L-Glutamate => ADP + 7,8-Dihydrofolate + H+ + Phosphate | cytosol | 6.3.2.12, 6.3.2.17 | - | -
Dihydrofolate reductase | 7,8-Dihydrofolate + H+ + NADPH <=> NADP+ + 5,6,7,8-Tetrahydrofolate | cytosol | 1.5.1.3 | - | -
1-deoxy-D-xylulose 5-phosphate synthase | Glyceraldehyde 3-phosphate + H+ + Pyruvate => CO2 + 1-deoxy-D-xylulose 5-phosphate | cytosol | 2.2.1.7 | - | -
Thiazole phosphate synthesis | ATP + L-Cysteine + 1-deoxy-D-xylulose 5-phosphate + L-Tyrosine => 4-Hydroxy-benzyl alcohol + 4-Methyl-5-(2-phosphoethyl)-thiazole + L-Alanine + AMP + CO2 + H2O + H+ + Diphosphate | cytosol | - | NODE_116_length_2967_cov_1_779239_4 | -
Thiamine-phosphate diphosphorylase | 2-Methyl-4-amino-5-hydroxymethylpyrimidine diphosphate + 4-Methyl-5-(2-phosphoethyl)-thiazole + H+ => Diphosphate + Thiamin monophosphate | cytosol | 2.5.1.3 | NODE_201_length_2333_cov_1_193706_3 | -
Thiamine-phosphate kinase | ATP + Thiamin monophosphate => ADP + Thiamine diphosphate | cytosol | 2.7.4.16 | NODE_8_length_6433_cov_2_062933_11 | -
Thiamin pyrophosphatase | H2O + Thiamine diphosphate => H+ + Phosphate + Thiamin monophosphate | cytosol | 3.6.1.-, 3.6.1.15 | NODE_164_length_2547_cov_1_855870_4 | -
8-amino-7-oxononanoate synthase | L-Alanine + H+ + Pimeloyl-CoA <=> 8-Amino-7-oxononanoate + CO2 + CoA | cytosol | 2.3.1.47 | - | -
Adenosylmethionine-8-amino-7-oxononanoate transaminase | 8-Amino-7-oxononanoate + S-Adenosyl-L-methionine <=> S-Adenosyl-4-methylthio-2-oxobutanoate + 7,8-Diaminononanoate | cytosol | 2.6.1.62 | NODE_121_length_2924_cov_2_229364_4 | -
Dethiobiotin synthase | ATP + CO2 + 7,8-Diaminononanoate => ADP + Dethiobiotin + 3 H+ + Phosphate | cytosol | 6.3.3.3 | NODE_270_length_1992_cov_1_903916_2 | -
Biotin synthase | Dethiobiotin + 2 Sulfur <=> Biotin + Hydrogen sulfide | cytosol | 2.8.1.6 | - | -
Glutamyl-tRNA synthetase | ATP + L-Glutamate + TRNA (Glu) => AMP + L-Glutamyl-tRNA(Glu) + Diphosphate | cytosol | 6.1.1.17, 6.1.1.24 | - | -
Glutamyl-tRNA reductase | L-Glutamyl-tRNA(Glu) + H+ + NADPH => L-Glutamate 1-semialdehyde + NADP+ + TRNA (Glu) | cytosol | 1.2.1.70 | NODE_319_length_1776_cov_2_580341_2 | -
Glutamate-1-semialdehyde aminotransferase | L-Glutamate 1-semialdehyde <=> 5-Amino-4-oxopentanoate | cytosol | 5.4.3.8 | NODE_131_length_2814_cov_2_055535_2 or NODE_39_length_4555_cov_2_329388_4 | -
Porphobilinogen synthase | 2 5-Amino-4-oxopentanoate => 2 H2O + H+ + Porphobilinogen | cytosol | 4.2.1.24 | NODE_131_length_2814_cov_2_055535_3 | -
Hydroxymethylbilane synthase | H2O + 4 Porphobilinogen => Hydroxymethylbilane + 4 Ammonium | cytosol | 2.5.1.61, 4.3.1.8 | NODE_131_length_2814_cov_2_055535_1 | -
Uroporphyrinogen-III synthase | Hydroxymethylbilane => H2O + Uroporphyrinogen III | cytosol | 4.2.1.75 | NODE_104_length_3124_cov_1_399409_3 | -
Uroporphyrinogen methyltransferase | 2 S-Adenosyl-L-methionine + Uroporphyrinogen III => 2 S-Adenosyl-L-homocysteine + Dihydrosirohydrochlorin + H+ | cytosol | 2.1.1.107 | NODE_104_length_3124_cov_1_399409_2 or NODE_104_length_3124_cov_1_399409_3 | -
Sirohydrochlorin dehydrogenase (NAD) | Dihydrosirohydrochlorin + NAD+ => H+ + NADH + Sirohydrochlorin | cytosol | 1.3.1.76 | NODE_104_length_3124_cov_1_399409_2 | -
Sirohydrochlorin ferrochelatase | Fe2+ + Sirohydrochlorin => 3 H+ + Siroheme | cytosol | 4.99.1.4 | NODE_104_length_3124_cov_1_399409_2 | -
S-adenosylmethione:2-demethylmenaquinone methyltransferase | 2-Demethylmenaquinone 8 + S-Adenosyl-L-methionine => S-Adenosyl-L-homocysteine + H+ + Menaquinone 8 | cytosol | - | NODE_173_length_2474_cov_0_899040_2 | -
5-amino-6-(5-phosphoribosylamino)uracil reductase | 5-Amino-6-(5'-phosphoribosylamino)uracil + H+ + NADPH => 5-Amino-6-(5'-phosphoribitylamino)uracil + NADP+ | cytosol | 1.1.1.193 | NODE_80_length_3513_cov_1_723807_5 | -
Pyrimidine phosphatase | 5-Amino-6-(5'-phosphoribitylamino)uracil + H2O => 4-(1-D-Ribitylamino)-5-aminouracil + Phosphate | cytosol | 3.1.3.-, 3.1.3.104 | - | -
Riboflavin synthase | 4-(1-D-Ribitylamino)-5-aminouracil + 3,4-dihydroxy-2-butanone 4-phosphate => 6,7-Dimethyl-8-(1-D-ribityl)lumazine + 2 H2O + Phosphate | cytosol | 2.5.1.78, 2.5.1.9 | NODE_138_length_2709_cov_1_454027_2 | -
Riboflavin synthase | 2 6,7-Dimethyl-8-(1-D-ribityl)lumazine => 4-(1-D-Ribitylamino)-5-aminouracil + Riboflavin C17H20N4O6 | cytosol | 2.5.1.9 | NODE_138_length_2709_cov_1_454027_2 | -
L-aspartate oxidase | L-Aspartate + O2 => Hydrogen peroxide + H+ + Iminoaspartate | cytosol | 1.4.3.16 | - | -
Quinolinate synthase | Dihydroxyacetone phosphate + Iminoaspartate => 2 H2O + Phosphate + Quinolinate | cytosol | 2.5.1.72 | - | -
Nicotinate-nucleotide diphosphorylase (carboxylating) | 2 H+ + 5-Phospho-alpha-D-ribose 1-diphosphate + Quinolinate => CO2 + Nicotinate D-ribonucleotide + Diphosphate | cytosol | 2.4.2.19 | NODE_29_length_4918_cov_1_917166_2 | -
6-carboxyhexanoate-CoA ligase | ATP + CoA + Pimelate => AMP + Pimeloyl-CoA + Diphosphate | cytosol | 6.2.1.14 | - | -
3,4-Dihydroxy-2-butanone-4-phosphate synthase | D-Ribulose 5-phosphate => 3,4-dihydroxy-2-butanone 4-phosphate + Formate | cytosol | 4.1.99.12 | NODE_138_length_2709_cov_1_454027_1 | -
FMN adenylyltransferase | ATP + FMN C17H19N4O9P + H+ => FAD + Diphosphate | cytosol | 2.7.7.2 | - | -
GTP cyclohydrolase I | GTP + H2O => 2-Amino-4-hydroxy-6-(erythro-1,2,3-trihydroxypropyl)dihydropteridine triphosphate + Formate + H+ | cytosol | 3.5.4.16 | NODE_46_length_4328_cov_2_260409_3 | -
Dihydroneopterin triphosphate pyrophosphatase | 2-Amino-4-hydroxy-6-(erythro-1,2,3-trihydroxypropyl)dihydropteridine triphosphate + H2O => Dihydroneopterin monophosphate + H+ + Diphosphate | cytosol | 3.6.1.67 | NODE_164_length_2547_cov_1_855870_4 | -
Dihydroneopterin monophosphate dephosphorylase | Dihydroneopterin monophosphate + H2O => Dihydroneopterin + Phosphate | cytosol | 3.6.1.- | NODE_164_length_2547_cov_1_855870_4 | -
Dihydroneopterin aldolase reversible | Dihydroneopterin <=> 6-hydroxymethyl dihydropterin + Glycolaldehyde | cytosol | 4.1.2.25 | NODE_25_length_5220_cov_1_866031_4 | -
6-hydroxymethyl-dihydropterin pyrophosphokinase | 6-hydroxymethyl dihydropterin + ATP => 6-hydroxymethyl-dihydropterin pyrophosphate + AMP + H+ | cytosol | 2.7.6.3 | - | -
Hydroxymethylpyrimidine kinase (ATP) | 4-Amino-5-hydroxymethyl-2-methylpyrimidine + ATP => 4-Amino-2-methyl-5-phosphomethylpyrimidine + ADP + H+ | cytosol | 2.7.1.49 | NODE_201_length_2333_cov_1_193706_3 or NODE_201_length_2333_cov_1_193706_4 | -
Phosphomethylpyrimidine kinase | 4-Amino-2-methyl-5-phosphomethylpyrimidine + ATP => 2-Methyl-4-amino-5-hydroxymethylpyrimidine diphosphate + ADP | cytosol | 2.7.4.7 | NODE_201_length_2333_cov_1_193706_3 or NODE_201_length_2333_cov_1_193706_4 | -
2-Methyl-4-amino-5-hydroxymethylpyrimidine diphosphatase | 2-Methyl-4-amino-5-hydroxymethylpyrimidine diphosphate + H2O => 4-Amino-2-methyl-5-phosphomethylpyrimidine + H+ + Phosphate | cytosol | - | NODE_164_length_2547_cov_1_855870_4 | -
Isopentenyl-diphosphate D-isomerase | Isopentenyl diphosphate <=> Dimethylallyl diphosphate | cytosol | 5.3.3.2 | - | -
Dimethylallyltranstransferase | Dimethylallyl diphosphate + Isopentenyl diphosphate => Geranyl diphosphate + Diphosphate | cytosol | 2.5.1.1 | NODE_255_length_2050_cov_1_255449_1 | -
Geranyltranstransferase | Geranyl diphosphate + Isopentenyl diphosphate => Farnesyl diphosphate + Diphosphate | cytosol | 2.5.1.10 | NODE_255_length_2050_cov_1_255449_1 or NODE_382_length_1514_cov_1_576896_2 | -
Octaprenyl pyrophosphate synthase | Farnesyl diphosphate + 5 Isopentenyl diphosphate => All-trans-Octaprenyl diphosphate + 5 Diphosphate | cytosol | 2.5.1.90 | NODE_255_length_2050_cov_1_255449_1 | -
1,4-dihydroxy-2-naphthoate octaprenyltransferase | 1,4-Dihydroxy-2-naphthoate + H+ + All-trans-Octaprenyl diphosphate => 2-Demethylmenaquinol 8 + CO2 + Diphosphate | cytosol | 2.5.1.74 | NODE_224_length_2203_cov_1_688147_4 | -
S-adenosylmethione:2-demthylmenaquinole methyltransferase (menaquinone 8) | 2-Demethylmenaquinol 8 + S-Adenosyl-L-methionine => S-Adenosyl-L-homocysteine + H+ + Menaquinol 8 | cytosol | 2.1.1.163 | NODE_173_length_2474_cov_0_899040_2 or NODE_358_length_1613_cov_1_837891_3 | -
3-methyl-2-oxobutanoate hydroxymethyltransferase | 3-Methyl-2-oxobutanoate + H2O + 5,10-Methylenetetrahydrofolate => 2-Dehydropantoate + 5,6,7,8-Tetrahydrofolate | cytosol | 2.1.2.11 | NODE_77_length_3530_cov_2_019983_3 | -
2-dehydropantoate 2-reductase | 2-Dehydropantoate + H+ + NADPH => NADP+ + (R)-Pantoate | cytosol | 1.1.1.169 | NODE_49_length_4286_cov_1_378000_2 | -
Pantothenate synthase | Beta-Alanine + ATP + (R)-Pantoate => AMP + H+ + (R)-Pantothenate + Diphosphate | cytosol | 6.3.2.1 | NODE_77_length_3530_cov_2_019983_4 | -
Pantothenate kinase | ATP + (R)-Pantothenate => D-4'-Phosphopantothenate + ADP + H+ | cytosol | 2.7.1.33 | NODE_77_length_3530_cov_2_019983_5 | -
Phosphopantothenate-cysteine ligase | D-4'-Phosphopantothenate + CTP + L-Cysteine => N-((R)-4-Phosphopantothenoyl)-L-cysteine + CMP + H+ + Diphosphate | cytosol | 6.3.2.5 | NODE_77_length_3530_cov_2_019983_1 or NODE_77_length_3530_cov_2_019983_2 | -
Phosphopantothenoylcysteine decarboxylase | N-((R)-4-Phosphopantothenoyl)-L-cysteine + H+ => CO2 + Pantetheine 4'-phosphate | cytosol | 4.1.1.36 | NODE_77_length_3530_cov_2_019983_1 or NODE_77_length_3530_cov_2_019983_2 | -
Pantetheine-phosphate adenylyltransferase | ATP + H+ + Pantetheine 4'-phosphate => Dephospho-CoA + Diphosphate | cytosol | 2.7.7.3 | NODE_271_length_1975_cov_2_562171_4 | -
Dephospho-CoA kinase | ATP + Dephospho-CoA => ADP + CoA + H+ | cytosol | 2.7.1.24 | NODE_359_length_1607_cov_1_466013_2 | -
NAD kinase | ATP + NAD+ => ADP + H+ + NADP+ | cytosol | 2.7.1.23 | NODE_41_length_4541_cov_1_863799_1 | -
Nicotinamide-nucleotide adenylyltransferase | ATP + H+ + NMN => NAD+ + Diphosphate | cytosol | 2.7.7.1, 2.7.7.18 | NODE_296_length_1865_cov_1_635347_3 | -
Naphthoate synthase | O-Succinylbenzoyl-CoA => CoA + 1,4-Dihydroxy-2-naphthoate | cytosol | 4.1.3.36 | - | -
4-amino-2-methyl-5-phosphomethylpyrimidine synthetase | 5-amino-1-(5-phospho-D-ribosyl)imidazole + H2O + NAD+ => 4-Amino-2-methyl-5-phosphomethylpyrimidine + 2 Formate + 3 H+ + NADH | cytosol | - | - | -

Subsystem: Cofactor and Prosthetic Group Biosynthesis